Aminosugar metabolism in Enterococcus faecium VAN 335
Subsystem of AGORA2 Enterococcus faecium VAN 335, a genome-scale metabolic model of Enterococcus faecium VAN 335, version 2.01. It holds 11 reactions and 11 genes.

reaction | equation | compartment | EC | gene rule | PMID
N-Acetylglucosamine Kinase | N-acetyl-D-glucosamine + ATP -> N-acetyl-D-glucosamine 6-phosphate(2-) + ADP + proton | cytosol | 2.7.1.59 | - | -
N-Acetylglucosamine-6-Phosphate Deacetylase | N-acetyl-D-glucosamine 6-phosphate(2-) + Water -> Acetate + D-Glucosamine 6-phosphate | cytosol | 3.5.1.25 | SKW_RS14565 | -
Glucosamine-6-Phosphate Deaminase | D-Glucosamine 6-phosphate + Water -> D-Fructose 6-phosphate + Ammonium | cytosol | 3.5.99.6 | SKW_RS08275 | -
Glutamine-Fructose-6-Phosphate Transaminase | D-Fructose 6-phosphate + L-glutamine -> D-Glucosamine 6-phosphate + L-glutamate | cytosol | 2.6.1.16 | 1157469.3.1005.peg | -
N-acetylmannosamine 6-phosphate epimerase | N-acetyl-D-mannosamine 6-phosphate(2-) <-> N-acetyl-D-glucosamine 6-phosphate(2-) | cytosol | 5.1.3.9 | SKW_RS11500 or SKW_RS13175 | -
N-Acetyl-D-Mannosamine Kinase | N-acetyl-D-mannosamine + ATP -> N-acetyl-D-mannosamine 6-phosphate(2-) + ADP + proton | cytosol | 2.7.1.60 | SKW_RS04750 | -
UDP-N-Acetylglucosamine Diphosphorylase | N-Acetyl-D-glucosamine 1-phosphate + proton + UTP -> Diphosphate + UDP-N-acetyl-alpha-D-glucosamine(2-) | cytosol | 2.7.7.23 | 1157469.3.2620_5_4.peg | -
UDP-N-acetylglucosamine 2-epimerase | UDP-N-acetyl-alpha-D-glucosamine(2-) <-> UDP-N-acetyl-D-mannosamine | cytosol | 5.1.3.14 | - | -
beta-1,4-N-acetylmannosaminyltransferase | UDP-N-acetyl-D-mannosamine + Undecaprenyl diphospho N-acetyl-glucosamine <-> N-Acetyl-beta-D-mannosaminyl-1,4-N-acetyl-D- glucosaminyldiphosphoundecaprenol + proton + UDP | cytosol | 2.4.1.187 | - | -
UDP-N-Acetylglucosamine 4-Epimerase | UDP-N-acetyl-alpha-D-glucosamine(2-) <-> UDP-N-acetyl-D-galactosamine(2-) | cytosol | 5.1.3.7 | SKW_RS10765 or SKW_RS11815 | -
UDP-N-acetylglucosamine 1-carboxyvinyltransferase (EC 2.5.1.7) | Phosphoenolpyruvate + UDP-N-acetyl-alpha-D-glucosamine(2-) <-> hydrogenphosphate + UDP-N-acetyl-3-O-(1-carboxyvinyl)-D-glucosamine | cytosol | 2.5.1.7 | SKW_RS10130 or SKW_RS04770 | -